One subsystem of gapfilled_cpd15533_c0 (C-CoMP-STC/GEM-mit1002), a genome-scale metabolic model of an organism or community that the file does not name: 9 reactions and 7 genes.
The model file names no subsystems; reactions are grouped by the subsystem or pathway that their identifiers have in BiGG, VMH, KEGG or MetaCyc, so a group may be only a fragment of its pathway.

1. Acetoacetate:CoA ligase (AMP-forming), EC 6.2.1.16
   ATP + CoA + Acetoacetate → PPi + AMP + H+ + Acetoacetyl-CoA  (cytosol)
   Genes: 2502 or 3251 or 2279 or 2454 or 744 or 2455 or 781

2. 4-Hydroxybutanoate:NAD+ oxidoreductase, EC 1.1.1.61, 1.2.1.16
   NAD + 4-Hydroxybutanoate ⇌ NADH + H+ + 4-Oxobutanoate  (cytosol)

3. 4-hydroxybutanoate:NADP+ oxidoreductase, EC 1.1.1.-, 1.1.1.co, 1.2.1.16
   NADP + 4-Hydroxybutanoate ⇌ NADPH + H+ + 4-Oxobutanoate  (cytosol)

4. butanal:NAD+ oxidoreductase (CoA-acylating), EC 1.2.1.10, 1.2.1.57, 1.2.1.87
   NAD + CoA + Butanal ⇌ NADH + H+ + Butyryl-CoA  (cytosol)

5. Butanoyl-CoA:acetate CoA-transferase, EC 2.8.3.8
   Acetate + Butyryl-CoA ⇌ Acetyl-CoA + Butyrate  (cytosol)

6. acetyl-CoA: 4-hydroxybutanoate CoA transferase, EC 2.8.3.-
   Acetyl-CoA + 4-Hydroxybutanoate ⇌ Acetate + 4-Hydroxybutyryl-CoA  (cytosol)

7. (E)-Glutaconate CoA-transferase, EC 2.8.3.12
   Acetyl-CoA + 2-Hydroxyglutarate ⇌ Acetate + 2-Hydroxyglutaryl-CoA  (cytosol)

8. Butanoate:CoA ligase (AMP-forming), EC 6.2.1.2, 6.2.1.3
   ATP + CoA + Butyrate → PPi + AMP + H+ + Butyryl-CoA  (cytosol)

9. butanoyl-CoA:phosphate butanoyltransferase, EC 2.3.1.19
   Phosphate + Butyryl-CoA ⇌ CoA + Butanoylphosphate  (cytosol)

Genes: 2502, 3251, 2279, 2454, 744, 2455, 781

Subsystem: Butanoate metabolism